bin_018 (David-Lee86/min-com-choc): cyanuric acid degradation II
Organism: an organism or community that the file does not name
5 reactions and 3 genes.

- cyanuric acid + H2O → 1-carboxybiuret + H+ in the cytosol. RXN-20062, no gene assigned.
- 1-carboxybiuret + H+ → biuret + CO2 in the cytosol. RXN-20066, no gene assigned.
- biuret + H2O → urea-1-carboxylate + ammonium in the cytosol. biuret amidohydrolase, encoded by (bin_018_contig158_15279_15479_+) or (bin_018_contig158_13974_15188_+) or (bin_018_contig96_2921_3289_-).
- urea-1-carboxylate + H2O → 2 carbamate + H+ in the cytosol. RXN-20065, no gene assigned.
- carbamate + 2 H+ → CO2 + ammonium in the cytosol. cyanase, no gene assigned.